Glycerophospholipid metabolism in Saccharomyces cerevisiae S288C (part 2 of 4)
Subsystem of The Consensus Genome-Scale Metabolic Model of Yeast (hongzhonglu/digital_cell_course), a genome-scale metabolic model of Saccharomyces cerevisiae S288C. It holds 472 reactions and 32 genes.

reaction | equation | compartment | EC | gene rule | PMID
MLCL (2-18:1, 3-16:0, 4-16:1):PC (1-16:0, 2-16:1) acyltransferase, mitochondrial membrane | monolysocardiolipin (2-18:1, 3-16:0, 4-16:1) + phosphatidylcholine (1-16:0, 2-16:1) ⇌ cardiolipin (1-16:1, 2-18:1, 3-16:0, 4-16:1) + 1-acylglycerophosphocholine (16:0) | mitochondrial membrane | 2.3.1.23 | TAZ1 | 22345606
MLCL (2-18:1, 3-16:0, 4-16:1):PC (1-18:0, 2-16:1) acyltransferase, mitochondrial membrane | monolysocardiolipin (2-18:1, 3-16:0, 4-16:1) + phosphatidylcholine (1-18:0, 2-16:1) ⇌ cardiolipin (1-16:1, 2-18:1, 3-16:0, 4-16:1) + 1-acylglycerophosphocholine (18:0) | mitochondrial membrane | 2.3.1.23 | TAZ1 | 22345606
MLCL (2-18:1, 3-16:0, 4-16:1):PC (1-18:0, 2-18:1) acyltransferase, mitochondrial membrane | monolysocardiolipin (2-18:1, 3-16:0, 4-16:1) + phosphatidylcholine (1-18:0, 2-18:1) ⇌ 1-acylglycerophosphocholine (18:0) + cardiolipin (1-18:1, 2-18:1, 3-16:0, 4-16:1) | mitochondrial membrane | 2.3.1.23 | TAZ1 | 22345606
MLCL (2-18:1, 3-16:1, 4-16:1):PC (1-18:0, 2-18:1) acyltransferase, mitochondrial membrane | monolysocardiolipin (2-18:1, 3-16:1, 4-16:1) + phosphatidylcholine (1-18:0, 2-18:1) ⇌ 1-acylglycerophosphocholine (18:0) + cardiolipin (1-18:1, 2-18:1, 3-16:1, 4-16:1) | mitochondrial membrane | 2.3.1.23 | TAZ1 | 22345606
MLCL (2-18:1, 3-18:0, 4-16:1):PC (1-18:0, 2-16:1) acyltransferase, mitochondrial membrane | monolysocardiolipin (2-18:1, 3-18:0, 4-16:1) + phosphatidylcholine (1-18:0, 2-16:1) ⇌ cardiolipin (1-16:1, 2-18:1, 3-18:0, 4-16:1) + 1-acylglycerophosphocholine (18:0) | mitochondrial membrane | 2.3.1.23 | TAZ1 | 22345606
CL (1-16:1, 2-18:1, 3-18:0, 4-16:1) phospholipase (3-position), mitochondrial membrane | H2O + cardiolipin (1-16:1, 2-18:1, 3-18:0, 4-16:1) → H+ + stearate + monolysocardiolipin (1-16:1, 2-18:1, 4-16:1) | mitochondrial membrane | 3.5.1.- | CLD1 | 22345606
MLCL (1-16:1, 2-18:1, 4-16:1):PC (1-16:0, 2-18:1) acyltransferase, mitochondrial membrane | monolysocardiolipin (1-16:1, 2-18:1, 4-16:1) + phosphatidylcholine (1-16:0, 2-18:1) ⇌ cardiolipin (1-16:1, 2-18:1, 3-18:1, 4-16:1) + 1-acylglycerophosphocholine (16:0) | mitochondrial membrane | 2.3.1.23 | TAZ1 | 22345606
MLCL (2-18:1, 3-18:1, 4-16:1):PC (1-16:0, 2-16:1) acyltransferase, mitochondrial membrane | monolysocardiolipin (2-18:1, 3-18:1, 4-16:1) + phosphatidylcholine (1-16:0, 2-16:1) ⇌ cardiolipin (1-16:1, 2-18:1, 3-18:1, 4-16:1) + 1-acylglycerophosphocholine (16:0) | mitochondrial membrane | 2.3.1.23 | TAZ1 | 22345606
MLCL (2-18:1, 3-18:1, 4-16:1):PC (1-16:1, 2-16:1) acyltransferase, mitochondrial membrane | monolysocardiolipin (2-18:1, 3-18:1, 4-16:1) + phosphatidylcholine (1-16:1, 2-16:1) ⇌ cardiolipin (1-16:1, 2-18:1, 3-18:1, 4-16:1) + 1-acylglycerophosphocholine (16:1) | mitochondrial membrane | 2.3.1.23 | TAZ1 | 22345606
MLCL (2-18:1, 3-18:1, 4-16:1):PC (1-18:0, 2-16:1) acyltransferase, mitochondrial membrane | monolysocardiolipin (2-18:1, 3-18:1, 4-16:1) + phosphatidylcholine (1-18:0, 2-16:1) ⇌ cardiolipin (1-16:1, 2-18:1, 3-18:1, 4-16:1) + 1-acylglycerophosphocholine (18:0) | mitochondrial membrane | 2.3.1.23 | TAZ1 | 22345606
MLCL (2-18:1, 3-18:1, 4-16:1):PC (1-18:1, 2-16:1) acyltransferase, mitochondrial membrane | monolysocardiolipin (2-18:1, 3-18:1, 4-16:1) + phosphatidylcholine (1-18:1, 2-16:1) ⇌ cardiolipin (1-16:1, 2-18:1, 3-18:1, 4-16:1) + 1-acylglycerophosphocholine (18:1) | mitochondrial membrane | 2.3.1.23 | TAZ1 | 22345606
MLCL (1-16:1, 2-18:1, 4-16:1):PC (1-16:1, 2-18:1) acyltransferase, mitochondrial membrane | monolysocardiolipin (1-16:1, 2-18:1, 4-16:1) + phosphatidylcholine (1-16:1, 2-18:1) ⇌ cardiolipin (1-16:1, 2-18:1, 3-18:1, 4-16:1) + 1-acylglycerophosphocholine (16:1) | mitochondrial membrane | 2.3.1.23 | TAZ1 | 22345606
MLCL (1-16:1, 2-18:1, 4-16:1):PC (1-18:0, 2-18:1) acyltransferase, mitochondrial membrane | monolysocardiolipin (1-16:1, 2-18:1, 4-16:1) + phosphatidylcholine (1-18:0, 2-18:1) ⇌ cardiolipin (1-16:1, 2-18:1, 3-18:1, 4-16:1) + 1-acylglycerophosphocholine (18:0) | mitochondrial membrane | 2.3.1.23 | TAZ1 | 22345606
MLCL (1-16:1, 2-18:1, 4-16:1):PC (1-18:1, 2-18:1) acyltransferase, mitochondrial membrane | monolysocardiolipin (1-16:1, 2-18:1, 4-16:1) + phosphatidylcholine (1-18:1, 2-18:1) ⇌ cardiolipin (1-16:1, 2-18:1, 3-18:1, 4-16:1) + 1-acylglycerophosphocholine (18:1) | mitochondrial membrane | 2.3.1.23 | TAZ1 | 22345606
MLCL (2-18:1, 3-16:0, 4-16:1):PC (1-18:1, 2-18:1) acyltransferase, mitochondrial membrane | monolysocardiolipin (2-18:1, 3-16:0, 4-16:1) + phosphatidylcholine (1-18:1, 2-18:1) ⇌ 1-acylglycerophosphocholine (18:1) + cardiolipin (1-18:1, 2-18:1, 3-16:0, 4-16:1) | mitochondrial membrane | 2.3.1.23 | TAZ1 | 22345606
MLCL (2-18:1, 3-16:1, 4-16:1):PC (1-18:1, 2-18:1) acyltransferase, mitochondrial membrane | monolysocardiolipin (2-18:1, 3-16:1, 4-16:1) + phosphatidylcholine (1-18:1, 2-18:1) ⇌ 1-acylglycerophosphocholine (18:1) + cardiolipin (1-18:1, 2-18:1, 3-16:1, 4-16:1) | mitochondrial membrane | 2.3.1.23 | TAZ1 | 22345606
MLCL (2-18:1, 3-18:0, 4-16:1):PC (1-18:1, 2-16:1) acyltransferase, mitochondrial membrane | monolysocardiolipin (2-18:1, 3-18:0, 4-16:1) + phosphatidylcholine (1-18:1, 2-16:1) ⇌ cardiolipin (1-16:1, 2-18:1, 3-18:0, 4-16:1) + 1-acylglycerophosphocholine (18:1) | mitochondrial membrane | 2.3.1.23 | TAZ1 | 22345606
MLCL (2-18:1, 3-18:0, 4-16:1):PC (1-16:0, 2-16:1) acyltransferase, mitochondrial membrane | monolysocardiolipin (2-18:1, 3-18:0, 4-16:1) + phosphatidylcholine (1-16:0, 2-16:1) ⇌ cardiolipin (1-16:1, 2-18:1, 3-18:0, 4-16:1) + 1-acylglycerophosphocholine (16:0) | mitochondrial membrane | 2.3.1.23 | TAZ1 | 22345606
MLCL (2-18:1, 3-18:0, 4-16:1):PC (1-16:1, 2-16:1) acyltransferase, mitochondrial membrane | monolysocardiolipin (2-18:1, 3-18:0, 4-16:1) + phosphatidylcholine (1-16:1, 2-16:1) ⇌ cardiolipin (1-16:1, 2-18:1, 3-18:0, 4-16:1) + 1-acylglycerophosphocholine (16:1) | mitochondrial membrane | 2.3.1.23 | TAZ1 | 22345606
MLCL (2-18:1, 3-16:0, 4-16:1):PC (1-16:1, 2-18:1) acyltransferase, mitochondrial membrane | monolysocardiolipin (2-18:1, 3-16:0, 4-16:1) + phosphatidylcholine (1-16:1, 2-18:1) ⇌ 1-acylglycerophosphocholine (16:1) + cardiolipin (1-18:1, 2-18:1, 3-16:0, 4-16:1) | mitochondrial membrane | 2.3.1.23 | TAZ1 | 22345606
MLCL (2-18:1, 3-16:1, 4-16:1):PC (1-16:1, 2-18:1) acyltransferase, mitochondrial membrane | monolysocardiolipin (2-18:1, 3-16:1, 4-16:1) + phosphatidylcholine (1-16:1, 2-18:1) ⇌ 1-acylglycerophosphocholine (16:1) + cardiolipin (1-18:1, 2-18:1, 3-16:1, 4-16:1) | mitochondrial membrane | 2.3.1.23 | TAZ1 | 22345606
MLCL (2-18:1, 3-18:0, 4-16:1):PC (1-16:1, 2-18:1) acyltransferase, mitochondrial membrane | monolysocardiolipin (2-18:1, 3-18:0, 4-16:1) + phosphatidylcholine (1-16:1, 2-18:1) ⇌ 1-acylglycerophosphocholine (16:1) + cardiolipin (1-18:1, 2-18:1, 3-18:0, 4-16:1) | mitochondrial membrane | 2.3.1.23 | TAZ1 | 22345606
MLCL (2-18:1, 3-18:1, 4-16:1):PC (1-16:1, 2-18:1) acyltransferase, mitochondrial membrane | monolysocardiolipin (2-18:1, 3-18:1, 4-16:1) + phosphatidylcholine (1-16:1, 2-18:1) ⇌ 1-acylglycerophosphocholine (16:1) + cardiolipin (1-18:1, 2-18:1, 3-18:1, 4-16:1) | mitochondrial membrane | 2.3.1.23 | TAZ1 | 22345606
MLCL (2-18:1, 3-16:0, 4-18:1):PC (1-16:1, 2-16:1) acyltransferase, mitochondrial membrane | monolysocardiolipin (2-18:1, 3-16:0, 4-18:1) + phosphatidylcholine (1-16:1, 2-16:1) ⇌ cardiolipin (1-16:1, 2-18:1, 3-16:0, 4-18:1) + 1-acylglycerophosphocholine (16:1) | mitochondrial membrane | 2.3.1.23 | TAZ1 | 22345606
CL (1-16:1, 2-18:1, 3-16:0, 4-18:1) phospholipase (3-position), mitochondrial membrane | H2O + cardiolipin (1-16:1, 2-18:1, 3-16:0, 4-18:1) → H+ + palmitate + monolysocardiolipin (1-16:1, 2-18:1, 4-18:1) | mitochondrial membrane | 3.5.1.- | CLD1 | 22345606
MLCL (1-16:1, 2-18:1, 4-18:1):PC (1-16:0, 2-16:1) acyltransferase, mitochondrial membrane | monolysocardiolipin (1-16:1, 2-18:1, 4-18:1) + phosphatidylcholine (1-16:0, 2-16:1) ⇌ cardiolipin (1-16:1, 2-18:1, 3-16:1, 4-18:1) + 1-acylglycerophosphocholine (16:0) | mitochondrial membrane | 2.3.1.23 | TAZ1 | 22345606
MLCL (2-18:1, 3-16:1, 4-18:1):PC (1-16:0, 2-16:1) acyltransferase, mitochondrial membrane | monolysocardiolipin (2-18:1, 3-16:1, 4-18:1) + phosphatidylcholine (1-16:0, 2-16:1) ⇌ cardiolipin (1-16:1, 2-18:1, 3-16:1, 4-18:1) + 1-acylglycerophosphocholine (16:0) | mitochondrial membrane | 2.3.1.23 | TAZ1 | 22345606
MLCL (2-18:1, 3-16:1, 4-18:1):PC (1-16:1, 2-16:1) acyltransferase, mitochondrial membrane | monolysocardiolipin (2-18:1, 3-16:1, 4-18:1) + phosphatidylcholine (1-16:1, 2-16:1) ⇌ cardiolipin (1-16:1, 2-18:1, 3-16:1, 4-18:1) + 1-acylglycerophosphocholine (16:1) | mitochondrial membrane | 2.3.1.23 | TAZ1 | 22345606
MLCL (2-18:1, 3-16:1, 4-18:1):PC (1-18:0, 2-16:1) acyltransferase, mitochondrial membrane | monolysocardiolipin (2-18:1, 3-16:1, 4-18:1) + phosphatidylcholine (1-18:0, 2-16:1) ⇌ cardiolipin (1-16:1, 2-18:1, 3-16:1, 4-18:1) + 1-acylglycerophosphocholine (18:0) | mitochondrial membrane | 2.3.1.23 | TAZ1 | 22345606
MLCL (2-18:1, 3-16:1, 4-18:1):PC (1-18:1, 2-16:1) acyltransferase, mitochondrial membrane | monolysocardiolipin (2-18:1, 3-16:1, 4-18:1) + phosphatidylcholine (1-18:1, 2-16:1) ⇌ cardiolipin (1-16:1, 2-18:1, 3-16:1, 4-18:1) + 1-acylglycerophosphocholine (18:1) | mitochondrial membrane | 2.3.1.23 | TAZ1 | 22345606
MLCL (1-16:1, 2-18:1, 4-18:1):PC (1-16:1, 2-16:1) acyltransferase, mitochondrial membrane | monolysocardiolipin (1-16:1, 2-18:1, 4-18:1) + phosphatidylcholine (1-16:1, 2-16:1) ⇌ cardiolipin (1-16:1, 2-18:1, 3-16:1, 4-18:1) + 1-acylglycerophosphocholine (16:1) | mitochondrial membrane | 2.3.1.23 | TAZ1 | 22345606
MLCL (1-16:1, 2-18:1, 4-18:1):PC (1-18:0, 2-16:1) acyltransferase, mitochondrial membrane | monolysocardiolipin (1-16:1, 2-18:1, 4-18:1) + phosphatidylcholine (1-18:0, 2-16:1) ⇌ cardiolipin (1-16:1, 2-18:1, 3-16:1, 4-18:1) + 1-acylglycerophosphocholine (18:0) | mitochondrial membrane | 2.3.1.23 | TAZ1 | 22345606
MLCL (1-16:1, 2-18:1, 4-18:1):PC (1-18:1, 2-16:1) acyltransferase, mitochondrial membrane | monolysocardiolipin (1-16:1, 2-18:1, 4-18:1) + phosphatidylcholine (1-18:1, 2-16:1) ⇌ cardiolipin (1-16:1, 2-18:1, 3-16:1, 4-18:1) + 1-acylglycerophosphocholine (18:1) | mitochondrial membrane | 2.3.1.23 | TAZ1 | 22345606
MLCL (2-18:1, 3-18:0, 4-16:1):PC (1-18:1, 2-18:1) acyltransferase, mitochondrial membrane | monolysocardiolipin (2-18:1, 3-18:0, 4-16:1) + phosphatidylcholine (1-18:1, 2-18:1) ⇌ 1-acylglycerophosphocholine (18:1) + cardiolipin (1-18:1, 2-18:1, 3-18:0, 4-16:1) | mitochondrial membrane | 2.3.1.23 | TAZ1 | 22345606
MLCL (2-18:1, 3-18:1, 4-16:1):PC (1-18:1, 2-18:1) acyltransferase, mitochondrial membrane | monolysocardiolipin (2-18:1, 3-18:1, 4-16:1) + phosphatidylcholine (1-18:1, 2-18:1) ⇌ 1-acylglycerophosphocholine (18:1) + cardiolipin (1-18:1, 2-18:1, 3-18:1, 4-16:1) | mitochondrial membrane | 2.3.1.23 | TAZ1 | 22345606
MLCL (2-18:1, 3-16:0, 4-18:1):PC (1-18:1, 2-16:1) acyltransferase, mitochondrial membrane | monolysocardiolipin (2-18:1, 3-16:0, 4-18:1) + phosphatidylcholine (1-18:1, 2-16:1) ⇌ cardiolipin (1-16:1, 2-18:1, 3-16:0, 4-18:1) + 1-acylglycerophosphocholine (18:1) | mitochondrial membrane | 2.3.1.23 | TAZ1 | 22345606
MLCL (2-18:1, 3-16:0, 4-18:1):PC (1-16:0, 2-16:1) acyltransferase, mitochondrial membrane | monolysocardiolipin (2-18:1, 3-16:0, 4-18:1) + phosphatidylcholine (1-16:0, 2-16:1) ⇌ cardiolipin (1-16:1, 2-18:1, 3-16:0, 4-18:1) + 1-acylglycerophosphocholine (16:0) | mitochondrial membrane | 2.3.1.23 | TAZ1 | 22345606
MLCL (2-18:1, 3-16:0, 4-18:1):PC (1-18:0, 2-16:1) acyltransferase, mitochondrial membrane | monolysocardiolipin (2-18:1, 3-16:0, 4-18:1) + phosphatidylcholine (1-18:0, 2-16:1) ⇌ cardiolipin (1-16:1, 2-18:1, 3-16:0, 4-18:1) + 1-acylglycerophosphocholine (18:0) | mitochondrial membrane | 2.3.1.23 | TAZ1 | 22345606
MLCL (2-18:1, 3-18:0, 4-16:1):PC (1-18:0, 2-18:1) acyltransferase, mitochondrial membrane | monolysocardiolipin (2-18:1, 3-18:0, 4-16:1) + phosphatidylcholine (1-18:0, 2-18:1) ⇌ 1-acylglycerophosphocholine (18:0) + cardiolipin (1-18:1, 2-18:1, 3-18:0, 4-16:1) | mitochondrial membrane | 2.3.1.23 | TAZ1 | 22345606
MLCL (2-18:1, 3-18:1, 4-16:1):PC (1-18:0, 2-18:1) acyltransferase, mitochondrial membrane | monolysocardiolipin (2-18:1, 3-18:1, 4-16:1) + phosphatidylcholine (1-18:0, 2-18:1) ⇌ 1-acylglycerophosphocholine (18:0) + cardiolipin (1-18:1, 2-18:1, 3-18:1, 4-16:1) | mitochondrial membrane | 2.3.1.23 | TAZ1 | 22345606
MLCL (2-18:1, 3-16:0, 4-18:1):PC (1-18:0, 2-18:1) acyltransferase, mitochondrial membrane | monolysocardiolipin (2-18:1, 3-16:0, 4-18:1) + phosphatidylcholine (1-18:0, 2-18:1) ⇌ 1-acylglycerophosphocholine (18:0) + cardiolipin (1-18:1, 2-18:1, 3-16:0, 4-18:1) | mitochondrial membrane | 2.3.1.23 | TAZ1 | 22345606
MLCL (2-18:1, 3-16:1, 4-18:1):PC (1-18:0, 2-18:1) acyltransferase, mitochondrial membrane | monolysocardiolipin (2-18:1, 3-16:1, 4-18:1) + phosphatidylcholine (1-18:0, 2-18:1) ⇌ 1-acylglycerophosphocholine (18:0) + cardiolipin (1-18:1, 2-18:1, 3-16:1, 4-18:1) | mitochondrial membrane | 2.3.1.23 | TAZ1 | 22345606
MLCL (1-16:0, 2-16:1, 4-16:1):PC (1-18:0, 2-16:1) acyltransferase, mitochondrial membrane | monolysocardiolipin (1-16:0, 2-16:1, 4-16:1) + phosphatidylcholine (1-18:0, 2-16:1) ⇌ cardiolipin (1-16:0, 2-16:1, 3-16:1, 4-16:1) + 1-acylglycerophosphocholine (18:0) | mitochondrial membrane | 2.3.1.23 | TAZ1 | 22345606
CL (1-16:0, 2-16:1, 3-16:1, 4-16:1) phospholipase (1-position), mitochondrial membrane | H2O + cardiolipin (1-16:0, 2-16:1, 3-16:1, 4-16:1) → H+ + palmitate + monolysocardiolipin (2-16:1, 3-16:1, 4-16:1) | mitochondrial membrane | 3.5.1.- | CLD1 | 22345606
MLCL (1-16:0, 2-16:1, 4-16:1):PC (1-16:0, 2-16:1) acyltransferase, mitochondrial membrane | monolysocardiolipin (1-16:0, 2-16:1, 4-16:1) + phosphatidylcholine (1-16:0, 2-16:1) ⇌ cardiolipin (1-16:0, 2-16:1, 3-16:1, 4-16:1) + 1-acylglycerophosphocholine (16:0) | mitochondrial membrane | 2.3.1.23 | TAZ1 | 22345606
MLCL (1-16:0, 2-16:1, 4-16:1):PC (1-16:1, 2-16:1) acyltransferase, mitochondrial membrane | monolysocardiolipin (1-16:0, 2-16:1, 4-16:1) + phosphatidylcholine (1-16:1, 2-16:1) ⇌ cardiolipin (1-16:0, 2-16:1, 3-16:1, 4-16:1) + 1-acylglycerophosphocholine (16:1) | mitochondrial membrane | 2.3.1.23 | TAZ1 | 22345606
MLCL (1-16:0, 2-16:1, 4-16:1):PC (1-18:1, 2-16:1) acyltransferase, mitochondrial membrane | monolysocardiolipin (1-16:0, 2-16:1, 4-16:1) + phosphatidylcholine (1-18:1, 2-16:1) ⇌ cardiolipin (1-16:0, 2-16:1, 3-16:1, 4-16:1) + 1-acylglycerophosphocholine (18:1) | mitochondrial membrane | 2.3.1.23 | TAZ1 | 22345606
MLCL (2-18:1, 3-16:0, 4-18:1):PC (1-18:1, 2-18:1) acyltransferase, mitochondrial membrane | monolysocardiolipin (2-18:1, 3-16:0, 4-18:1) + phosphatidylcholine (1-18:1, 2-18:1) ⇌ 1-acylglycerophosphocholine (18:1) + cardiolipin (1-18:1, 2-18:1, 3-16:0, 4-18:1) | mitochondrial membrane | 2.3.1.23 | TAZ1 | 22345606
MLCL (2-18:1, 3-16:1, 4-18:1):PC (1-18:1, 2-18:1) acyltransferase, mitochondrial membrane | monolysocardiolipin (2-18:1, 3-16:1, 4-18:1) + phosphatidylcholine (1-18:1, 2-18:1) ⇌ 1-acylglycerophosphocholine (18:1) + cardiolipin (1-18:1, 2-18:1, 3-16:1, 4-18:1) | mitochondrial membrane | 2.3.1.23 | TAZ1 | 22345606
MLCL (1-16:0, 2-16:1, 4-16:1):PC (1-18:1, 2-18:1) acyltransferase, mitochondrial membrane | monolysocardiolipin (1-16:0, 2-16:1, 4-16:1) + phosphatidylcholine (1-18:1, 2-18:1) ⇌ cardiolipin (1-16:0, 2-16:1, 3-18:1, 4-16:1) + 1-acylglycerophosphocholine (18:1) | mitochondrial membrane | 2.3.1.23 | TAZ1 | 22345606
CL (1-16:0, 2-16:1, 3-18:1, 4-16:1) phospholipase (1-position), mitochondrial membrane | H2O + cardiolipin (1-16:0, 2-16:1, 3-18:1, 4-16:1) → H+ + palmitate + monolysocardiolipin (2-16:1, 3-18:1, 4-16:1) | mitochondrial membrane | 3.5.1.- | CLD1 | 22345606
MLCL (1-16:0, 2-16:1, 4-16:1):PC (1-16:0, 2-18:1) acyltransferase, mitochondrial membrane | monolysocardiolipin (1-16:0, 2-16:1, 4-16:1) + phosphatidylcholine (1-16:0, 2-18:1) ⇌ cardiolipin (1-16:0, 2-16:1, 3-18:1, 4-16:1) + 1-acylglycerophosphocholine (16:0) | mitochondrial membrane | 2.3.1.23 | TAZ1 | 22345606
MLCL (1-16:0, 2-16:1, 4-16:1):PC (1-16:1, 2-18:1) acyltransferase, mitochondrial membrane | monolysocardiolipin (1-16:0, 2-16:1, 4-16:1) + phosphatidylcholine (1-16:1, 2-18:1) ⇌ cardiolipin (1-16:0, 2-16:1, 3-18:1, 4-16:1) + 1-acylglycerophosphocholine (16:1) | mitochondrial membrane | 2.3.1.23 | TAZ1 | 22345606
MLCL (1-16:0, 2-16:1, 4-16:1):PC (1-18:0, 2-18:1) acyltransferase, mitochondrial membrane | monolysocardiolipin (1-16:0, 2-16:1, 4-16:1) + phosphatidylcholine (1-18:0, 2-18:1) ⇌ cardiolipin (1-16:0, 2-16:1, 3-18:1, 4-16:1) + 1-acylglycerophosphocholine (18:0) | mitochondrial membrane | 2.3.1.23 | TAZ1 | 22345606
MLCL (1-16:0, 2-16:1, 4-18:1):PC (1-18:0, 2-16:1) acyltransferase, mitochondrial membrane | monolysocardiolipin (1-16:0, 2-16:1, 4-18:1) + phosphatidylcholine (1-18:0, 2-16:1) ⇌ cardiolipin (1-16:0, 2-16:1, 3-16:1, 4-18:1) + 1-acylglycerophosphocholine (18:0) | mitochondrial membrane | 2.3.1.23 | TAZ1 | 22345606
CL (1-16:0, 2-16:1, 3-16:1, 4-18:1) phospholipase (1-position), mitochondrial membrane | H2O + cardiolipin (1-16:0, 2-16:1, 3-16:1, 4-18:1) → H+ + palmitate + monolysocardiolipin (2-16:1, 3-16:1, 4-18:1) | mitochondrial membrane | 3.5.1.- | CLD1 | 22345606
MLCL (1-16:0, 2-16:1, 4-18:1):PC (1-16:0, 2-16:1) acyltransferase, mitochondrial membrane | monolysocardiolipin (1-16:0, 2-16:1, 4-18:1) + phosphatidylcholine (1-16:0, 2-16:1) ⇌ cardiolipin (1-16:0, 2-16:1, 3-16:1, 4-18:1) + 1-acylglycerophosphocholine (16:0) | mitochondrial membrane | 2.3.1.23 | TAZ1 | 22345606
MLCL (1-16:0, 2-16:1, 4-18:1):PC (1-16:1, 2-16:1) acyltransferase, mitochondrial membrane | monolysocardiolipin (1-16:0, 2-16:1, 4-18:1) + phosphatidylcholine (1-16:1, 2-16:1) ⇌ cardiolipin (1-16:0, 2-16:1, 3-16:1, 4-18:1) + 1-acylglycerophosphocholine (16:1) | mitochondrial membrane | 2.3.1.23 | TAZ1 | 22345606
MLCL (1-16:0, 2-16:1, 4-18:1):PC (1-18:1, 2-16:1) acyltransferase, mitochondrial membrane | monolysocardiolipin (1-16:0, 2-16:1, 4-18:1) + phosphatidylcholine (1-18:1, 2-16:1) ⇌ cardiolipin (1-16:0, 2-16:1, 3-16:1, 4-18:1) + 1-acylglycerophosphocholine (18:1) | mitochondrial membrane | 2.3.1.23 | TAZ1 | 22345606
MLCL (1-16:0, 2-16:1, 4-18:1):PC (1-18:1, 2-18:1) acyltransferase, mitochondrial membrane | monolysocardiolipin (1-16:0, 2-16:1, 4-18:1) + phosphatidylcholine (1-18:1, 2-18:1) ⇌ 1-acylglycerophosphocholine (18:1) + cardiolipin (1-16:0, 2-16:1, 3-18:1, 4-18:1) | mitochondrial membrane | 2.3.1.23 | TAZ1 | 22345606
MLCL (1-16:1, 2-16:1, 4-18:1):PC (1-18:1, 2-18:1) acyltransferase, mitochondrial membrane | monolysocardiolipin (1-16:1, 2-16:1, 4-18:1) + phosphatidylcholine (1-18:1, 2-18:1) ⇌ 1-acylglycerophosphocholine (18:1) + cardiolipin (1-16:1, 2-16:1, 3-18:1, 4-18:1) | mitochondrial membrane | 2.3.1.23 | TAZ1 | 22345606
MLCL (1-18:0, 2-16:1, 4-16:1):PC (1-18:1, 2-16:1) acyltransferase, mitochondrial membrane | monolysocardiolipin (1-18:0, 2-16:1, 4-16:1) + phosphatidylcholine (1-18:1, 2-16:1) ⇌ cardiolipin (1-18:0, 2-16:1, 3-16:1, 4-16:1) + 1-acylglycerophosphocholine (18:1) | mitochondrial membrane | 2.3.1.23 | TAZ1 | 22345606
CL (1-18:0, 2-16:1, 3-16:1, 4-16:1) phospholipase (1-position), mitochondrial membrane | H2O + cardiolipin (1-18:0, 2-16:1, 3-16:1, 4-16:1) → H+ + monolysocardiolipin (2-16:1, 3-16:1, 4-16:1) + stearate | mitochondrial membrane | 3.5.1.- | CLD1 | 22345606
MLCL (1-18:0, 2-16:1, 4-16:1):PC (1-16:0, 2-16:1) acyltransferase, mitochondrial membrane | monolysocardiolipin (1-18:0, 2-16:1, 4-16:1) + phosphatidylcholine (1-16:0, 2-16:1) ⇌ cardiolipin (1-18:0, 2-16:1, 3-16:1, 4-16:1) + 1-acylglycerophosphocholine (16:0) | mitochondrial membrane | 2.3.1.23 | TAZ1 | 22345606
MLCL (1-18:0, 2-16:1, 4-16:1):PC (1-16:1, 2-16:1) acyltransferase, mitochondrial membrane | monolysocardiolipin (1-18:0, 2-16:1, 4-16:1) + phosphatidylcholine (1-16:1, 2-16:1) ⇌ cardiolipin (1-18:0, 2-16:1, 3-16:1, 4-16:1) + 1-acylglycerophosphocholine (16:1) | mitochondrial membrane | 2.3.1.23 | TAZ1 | 22345606
MLCL (1-18:0, 2-16:1, 4-16:1):PC (1-18:0, 2-16:1) acyltransferase, mitochondrial membrane | monolysocardiolipin (1-18:0, 2-16:1, 4-16:1) + phosphatidylcholine (1-18:0, 2-16:1) ⇌ cardiolipin (1-18:0, 2-16:1, 3-16:1, 4-16:1) + 1-acylglycerophosphocholine (18:0) | mitochondrial membrane | 2.3.1.23 | TAZ1 | 22345606
MLCL (1-16:0, 2-16:1, 4-18:1):PC (1-18:0, 2-18:1) acyltransferase, mitochondrial membrane | monolysocardiolipin (1-16:0, 2-16:1, 4-18:1) + phosphatidylcholine (1-18:0, 2-18:1) ⇌ 1-acylglycerophosphocholine (18:0) + cardiolipin (1-16:0, 2-16:1, 3-18:1, 4-18:1) | mitochondrial membrane | 2.3.1.23 | TAZ1 | 22345606
MLCL (1-16:1, 2-16:1, 4-18:1):PC (1-18:0, 2-18:1) acyltransferase, mitochondrial membrane | monolysocardiolipin (1-16:1, 2-16:1, 4-18:1) + phosphatidylcholine (1-18:0, 2-18:1) ⇌ 1-acylglycerophosphocholine (18:0) + cardiolipin (1-16:1, 2-16:1, 3-18:1, 4-18:1) | mitochondrial membrane | 2.3.1.23 | TAZ1 | 22345606
MLCL (1-18:0, 2-16:1, 4-16:1):PC (1-18:0, 2-18:1) acyltransferase, mitochondrial membrane | monolysocardiolipin (1-18:0, 2-16:1, 4-16:1) + phosphatidylcholine (1-18:0, 2-18:1) ⇌ cardiolipin (1-18:0, 2-16:1, 3-18:1, 4-16:1) + 1-acylglycerophosphocholine (18:0) | mitochondrial membrane | 2.3.1.23 | TAZ1 | 22345606
CL (1-18:0, 2-16:1, 3-18:1, 4-16:1) phospholipase (1-position), mitochondrial membrane | H2O + cardiolipin (1-18:0, 2-16:1, 3-18:1, 4-16:1) → H+ + monolysocardiolipin (2-16:1, 3-18:1, 4-16:1) + stearate | mitochondrial membrane | 3.5.1.- | CLD1 | 22345606
MLCL (1-18:0, 2-16:1, 4-16:1):PC (1-16:0, 2-18:1) acyltransferase, mitochondrial membrane | monolysocardiolipin (1-18:0, 2-16:1, 4-16:1) + phosphatidylcholine (1-16:0, 2-18:1) ⇌ cardiolipin (1-18:0, 2-16:1, 3-18:1, 4-16:1) + 1-acylglycerophosphocholine (16:0) | mitochondrial membrane | 2.3.1.23 | TAZ1 | 22345606
MLCL (1-18:0, 2-16:1, 4-16:1):PC (1-16:1, 2-18:1) acyltransferase, mitochondrial membrane | monolysocardiolipin (1-18:0, 2-16:1, 4-16:1) + phosphatidylcholine (1-16:1, 2-18:1) ⇌ cardiolipin (1-18:0, 2-16:1, 3-18:1, 4-16:1) + 1-acylglycerophosphocholine (16:1) | mitochondrial membrane | 2.3.1.23 | TAZ1 | 22345606
MLCL (1-18:0, 2-16:1, 4-16:1):PC (1-18:1, 2-18:1) acyltransferase, mitochondrial membrane | monolysocardiolipin (1-18:0, 2-16:1, 4-16:1) + phosphatidylcholine (1-18:1, 2-18:1) ⇌ cardiolipin (1-18:0, 2-16:1, 3-18:1, 4-16:1) + 1-acylglycerophosphocholine (18:1) | mitochondrial membrane | 2.3.1.23 | TAZ1 | 22345606
MLCL (1-18:0, 2-16:1, 4-18:1):PC (1-18:1, 2-16:1) acyltransferase, mitochondrial membrane | monolysocardiolipin (1-18:0, 2-16:1, 4-18:1) + phosphatidylcholine (1-18:1, 2-16:1) ⇌ cardiolipin (1-18:0, 2-16:1, 3-16:1, 4-18:1) + 1-acylglycerophosphocholine (18:1) | mitochondrial membrane | 2.3.1.23 | TAZ1 | 22345606
CL (1-18:0, 2-16:1, 3-16:1, 4-18:1) phospholipase (1-position), mitochondrial membrane | H2O + cardiolipin (1-18:0, 2-16:1, 3-16:1, 4-18:1) → H+ + monolysocardiolipin (2-16:1, 3-16:1, 4-18:1) + stearate | mitochondrial membrane | 3.5.1.- | CLD1 | 22345606
MLCL (1-18:0, 2-16:1, 4-18:1):PC (1-16:0, 2-16:1) acyltransferase, mitochondrial membrane | monolysocardiolipin (1-18:0, 2-16:1, 4-18:1) + phosphatidylcholine (1-16:0, 2-16:1) ⇌ cardiolipin (1-18:0, 2-16:1, 3-16:1, 4-18:1) + 1-acylglycerophosphocholine (16:0) | mitochondrial membrane | 2.3.1.23 | TAZ1 | 22345606
MLCL (1-18:0, 2-16:1, 4-18:1):PC (1-16:1, 2-16:1) acyltransferase, mitochondrial membrane | monolysocardiolipin (1-18:0, 2-16:1, 4-18:1) + phosphatidylcholine (1-16:1, 2-16:1) ⇌ cardiolipin (1-18:0, 2-16:1, 3-16:1, 4-18:1) + 1-acylglycerophosphocholine (16:1) | mitochondrial membrane | 2.3.1.23 | TAZ1 | 22345606
MLCL (1-18:0, 2-16:1, 4-18:1):PC (1-18:0, 2-16:1) acyltransferase, mitochondrial membrane | monolysocardiolipin (1-18:0, 2-16:1, 4-18:1) + phosphatidylcholine (1-18:0, 2-16:1) ⇌ cardiolipin (1-18:0, 2-16:1, 3-16:1, 4-18:1) + 1-acylglycerophosphocholine (18:0) | mitochondrial membrane | 2.3.1.23 | TAZ1 | 22345606
MLCL (1-18:0, 2-16:1, 4-18:1):PC (1-18:0, 2-18:1) acyltransferase, mitochondrial membrane | monolysocardiolipin (1-18:0, 2-16:1, 4-18:1) + phosphatidylcholine (1-18:0, 2-18:1) ⇌ 1-acylglycerophosphocholine (18:0) + cardiolipin (1-18:0, 2-16:1, 3-18:1, 4-18:1) | mitochondrial membrane | 2.3.1.23 | TAZ1 | 22345606
MLCL (1-18:1, 2-16:1, 4-18:1):PC (1-18:0, 2-18:1) acyltransferase, mitochondrial membrane | monolysocardiolipin (1-18:1, 2-16:1, 4-18:1) + phosphatidylcholine (1-18:0, 2-18:1) ⇌ 1-acylglycerophosphocholine (18:0) + cardiolipin (1-18:1, 2-16:1, 3-18:1, 4-18:1) | mitochondrial membrane | 2.3.1.23 | TAZ1 | 22345606
MLCL (1-16:0, 2-18:1, 4-16:1):PC (1-18:0, 2-16:1) acyltransferase, mitochondrial membrane | monolysocardiolipin (1-16:0, 2-18:1, 4-16:1) + phosphatidylcholine (1-18:0, 2-16:1) ⇌ cardiolipin (1-16:0, 2-18:1, 3-16:1, 4-16:1) + 1-acylglycerophosphocholine (18:0) | mitochondrial membrane | 2.3.1.23 | TAZ1 | 22345606
CL (1-16:0, 2-18:1, 3-16:1, 4-16:1) phospholipase (1-position), mitochondrial membrane | H2O + cardiolipin (1-16:0, 2-18:1, 3-16:1, 4-16:1) → H+ + palmitate + monolysocardiolipin (2-18:1, 3-16:1, 4-16:1) | mitochondrial membrane | 3.5.1.- | CLD1 | 22345606
MLCL (2-18:1, 3-16:1, 4-16:1):PC (1-16:0, 2-18:1) acyltransferase, mitochondrial membrane | monolysocardiolipin (2-18:1, 3-16:1, 4-16:1) + phosphatidylcholine (1-16:0, 2-18:1) ⇌ 1-acylglycerophosphocholine (16:0) + cardiolipin (1-18:1, 2-18:1, 3-16:1, 4-16:1) | mitochondrial membrane | 2.3.1.23 | TAZ1 | 22345606
MLCL (2-18:1, 3-16:0, 4-16:1):PC (1-16:0, 2-18:1) acyltransferase, mitochondrial membrane | monolysocardiolipin (2-18:1, 3-16:0, 4-16:1) + phosphatidylcholine (1-16:0, 2-18:1) ⇌ 1-acylglycerophosphocholine (16:0) + cardiolipin (1-18:1, 2-18:1, 3-16:0, 4-16:1) | mitochondrial membrane | 2.3.1.23 | TAZ1 | 22345606
MLCL (2-18:1, 3-18:0, 4-16:1):PC (1-16:0, 2-18:1) acyltransferase, mitochondrial membrane | monolysocardiolipin (2-18:1, 3-18:0, 4-16:1) + phosphatidylcholine (1-16:0, 2-18:1) ⇌ 1-acylglycerophosphocholine (16:0) + cardiolipin (1-18:1, 2-18:1, 3-18:0, 4-16:1) | mitochondrial membrane | 2.3.1.23 | TAZ1 | 22345606
MLCL (2-18:1, 3-18:1, 4-16:1):PC (1-16:0, 2-18:1) acyltransferase, mitochondrial membrane | monolysocardiolipin (2-18:1, 3-18:1, 4-16:1) + phosphatidylcholine (1-16:0, 2-18:1) ⇌ 1-acylglycerophosphocholine (16:0) + cardiolipin (1-18:1, 2-18:1, 3-18:1, 4-16:1) | mitochondrial membrane | 2.3.1.23 | TAZ1 | 22345606
MLCL (2-18:1, 3-16:0, 4-18:1):PC (1-16:0, 2-18:1) acyltransferase, mitochondrial membrane | monolysocardiolipin (2-18:1, 3-16:0, 4-18:1) + phosphatidylcholine (1-16:0, 2-18:1) ⇌ 1-acylglycerophosphocholine (16:0) + cardiolipin (1-18:1, 2-18:1, 3-16:0, 4-18:1) | mitochondrial membrane | 2.3.1.23 | TAZ1 | 22345606
MLCL (2-18:1, 3-16:1, 4-18:1):PC (1-16:0, 2-18:1) acyltransferase, mitochondrial membrane | monolysocardiolipin (2-18:1, 3-16:1, 4-18:1) + phosphatidylcholine (1-16:0, 2-18:1) ⇌ 1-acylglycerophosphocholine (16:0) + cardiolipin (1-18:1, 2-18:1, 3-16:1, 4-18:1) | mitochondrial membrane | 2.3.1.23 | TAZ1 | 22345606
MLCL (1-16:0, 2-16:1, 4-18:1):PC (1-16:0, 2-18:1) acyltransferase, mitochondrial membrane | monolysocardiolipin (1-16:0, 2-16:1, 4-18:1) + phosphatidylcholine (1-16:0, 2-18:1) ⇌ 1-acylglycerophosphocholine (16:0) + cardiolipin (1-16:0, 2-16:1, 3-18:1, 4-18:1) | mitochondrial membrane | 2.3.1.23 | TAZ1 | 22345606
MLCL (1-16:1, 2-16:1, 4-18:1):PC (1-16:0, 2-18:1) acyltransferase, mitochondrial membrane | monolysocardiolipin (1-16:1, 2-16:1, 4-18:1) + phosphatidylcholine (1-16:0, 2-18:1) ⇌ 1-acylglycerophosphocholine (16:0) + cardiolipin (1-16:1, 2-16:1, 3-18:1, 4-18:1) | mitochondrial membrane | 2.3.1.23 | TAZ1 | 22345606
MLCL (1-18:0, 2-16:1, 4-18:1):PC (1-16:0, 2-18:1) acyltransferase, mitochondrial membrane | monolysocardiolipin (1-18:0, 2-16:1, 4-18:1) + phosphatidylcholine (1-16:0, 2-18:1) ⇌ 1-acylglycerophosphocholine (16:0) + cardiolipin (1-18:0, 2-16:1, 3-18:1, 4-18:1) | mitochondrial membrane | 2.3.1.23 | TAZ1 | 22345606
MLCL (1-18:1, 2-16:1, 4-18:1):PC (1-16:0, 2-18:1) acyltransferase, mitochondrial membrane | monolysocardiolipin (1-18:1, 2-16:1, 4-18:1) + phosphatidylcholine (1-16:0, 2-18:1) ⇌ 1-acylglycerophosphocholine (16:0) + cardiolipin (1-18:1, 2-16:1, 3-18:1, 4-18:1) | mitochondrial membrane | 2.3.1.23 | TAZ1 | 22345606
MLCL (1-16:0, 2-18:1, 4-16:1):PC (1-16:0, 2-16:1) acyltransferase, mitochondrial membrane | monolysocardiolipin (1-16:0, 2-18:1, 4-16:1) + phosphatidylcholine (1-16:0, 2-16:1) ⇌ cardiolipin (1-16:0, 2-18:1, 3-16:1, 4-16:1) + 1-acylglycerophosphocholine (16:0) | mitochondrial membrane | 2.3.1.23 | TAZ1 | 22345606
MLCL (1-16:0, 2-18:1, 4-16:1):PC (1-16:1, 2-16:1) acyltransferase, mitochondrial membrane | monolysocardiolipin (1-16:0, 2-18:1, 4-16:1) + phosphatidylcholine (1-16:1, 2-16:1) ⇌ cardiolipin (1-16:0, 2-18:1, 3-16:1, 4-16:1) + 1-acylglycerophosphocholine (16:1) | mitochondrial membrane | 2.3.1.23 | TAZ1 | 22345606
MLCL (1-16:0, 2-18:1, 4-16:1):PC (1-18:1, 2-16:1) acyltransferase, mitochondrial membrane | monolysocardiolipin (1-16:0, 2-18:1, 4-16:1) + phosphatidylcholine (1-18:1, 2-16:1) ⇌ cardiolipin (1-16:0, 2-18:1, 3-16:1, 4-16:1) + 1-acylglycerophosphocholine (18:1) | mitochondrial membrane | 2.3.1.23 | TAZ1 | 22345606
MLCL (1-18:0, 2-16:1, 4-18:1):PC (1-18:1, 2-18:1) acyltransferase, mitochondrial membrane | monolysocardiolipin (1-18:0, 2-16:1, 4-18:1) + phosphatidylcholine (1-18:1, 2-18:1) ⇌ 1-acylglycerophosphocholine (18:1) + cardiolipin (1-18:0, 2-16:1, 3-18:1, 4-18:1) | mitochondrial membrane | 2.3.1.23 | TAZ1 | 22345606
MLCL (1-18:1, 2-16:1, 4-18:1):PC (1-18:1, 2-18:1) acyltransferase, mitochondrial membrane | monolysocardiolipin (1-18:1, 2-16:1, 4-18:1) + phosphatidylcholine (1-18:1, 2-18:1) ⇌ 1-acylglycerophosphocholine (18:1) + cardiolipin (1-18:1, 2-16:1, 3-18:1, 4-18:1) | mitochondrial membrane | 2.3.1.23 | TAZ1 | 22345606
MLCL (1-16:0, 2-18:1, 4-16:1):PC (1-18:1, 2-18:1) acyltransferase, mitochondrial membrane | monolysocardiolipin (1-16:0, 2-18:1, 4-16:1) + phosphatidylcholine (1-18:1, 2-18:1) ⇌ cardiolipin (1-16:0, 2-18:1, 3-18:1, 4-16:1) + 1-acylglycerophosphocholine (18:1) | mitochondrial membrane | 2.3.1.23 | TAZ1 | 22345606
CL (1-16:0, 2-18:1, 3-18:1, 4-16:1) phospholipase (1-position), mitochondrial membrane | H2O + cardiolipin (1-16:0, 2-18:1, 3-18:1, 4-16:1) → H+ + palmitate + monolysocardiolipin (2-18:1, 3-18:1, 4-16:1) | mitochondrial membrane | 3.5.1.- | CLD1 | 22345606
MLCL (1-16:0, 2-18:1, 4-16:1):PC (1-16:0, 2-18:1) acyltransferase, mitochondrial membrane | monolysocardiolipin (1-16:0, 2-18:1, 4-16:1) + phosphatidylcholine (1-16:0, 2-18:1) ⇌ cardiolipin (1-16:0, 2-18:1, 3-18:1, 4-16:1) + 1-acylglycerophosphocholine (16:0) | mitochondrial membrane | 2.3.1.23 | TAZ1 | 22345606
MLCL (1-16:0, 2-18:1, 4-16:1):PC (1-16:1, 2-18:1) acyltransferase, mitochondrial membrane | monolysocardiolipin (1-16:0, 2-18:1, 4-16:1) + phosphatidylcholine (1-16:1, 2-18:1) ⇌ cardiolipin (1-16:0, 2-18:1, 3-18:1, 4-16:1) + 1-acylglycerophosphocholine (16:1) | mitochondrial membrane | 2.3.1.23 | TAZ1 | 22345606